C5-Branched dibasic acid metabolism - Arthrobacter sp. Hiyo8
KEGG pathway arh00660
Organism: Arthrobacter sp. Hiyo8 (Prokaryotes > Bacteria > Actinomycetota > Arthrobacter)
Derived from the reference map by orthology, which does not show that the pathway is active here.
Class: Metabolism > Carbohydrate metabolism

Reactions
  (R)-2-Methylmalate <=> 2-Methylmaleate. (R)-2-Methylmalate <=> 2-Methylmaleate + H2O (R03896, EC 4.2.1.35). Catalysed by 3-isopropylmalate/(R)-2-methylmalate dehydratase large subunit: AHiyo8_58060; 3-isopropylmalate/(R)-2-methylmalate dehydratase small subunit: AHiyo8_58090.
  2-Methylmaleate <=> D-erythro-3-Methylmalate. 2-Methylmaleate + H2O <=> D-erythro-3-Methylmalate (R03898, EC 4.2.1.35). Catalysed by 3-isopropylmalate/(R)-2-methylmalate dehydratase large subunit: AHiyo8_58060; 3-isopropylmalate/(R)-2-methylmalate dehydratase small subunit: AHiyo8_58090.
  Pyruvate => Parapyruvate. Parapyruvate <=> 2 Pyruvate (R00008, EC 4.1.3.17). Catalysed by 4-hydroxy-4-methyl-2-oxoglutarate aldolase: AHiyo8_37460.
  Pyruvate => (S)-2-Acetolactate. (S)-2-Acetolactate + CO2 <=> 2 Pyruvate (R00226, EC 2.2.1.6). Catalysed by acetolactate synthase I/II/III large subunit: AHiyo8_21200, AHiyo8_57730; acetolactate synthase I/III small subunit: AHiyo8_57740.
  Itaconate <=> Itaconyl-CoA. ATP + Itaconate + CoA <=> ADP + Orthophosphate + Itaconyl-CoA (R02404, EC 6.2.1.5). Catalysed by succinyl-CoA synthetase alpha subunit: AHiyo8_22250; succinyl-CoA synthetase beta subunit: AHiyo8_22260.
